iCN718 strain model 470.1737: Thiamine metabolism
Organism: Acinetobacter baumannii strain 470.1737
9 reactions and 8 genes.

1. Thiaminase, EC 3.5.99.2
   H2O + Thiamin ⇌ 4-Amino-5-hydroxymethyl-2-methylpyrimidine + 4-Methyl-5-(2-hydroxyethyl)-thiazole + H+  (cytosol)
   Genes: ABAYE0200

2. Hydroxymethylpyrimidine kinase (ATP), EC 2.7.1.49
   4-Amino-5-hydroxymethyl-2-methylpyrimidine + ATP C10H12N5O13P3 → 4-Amino-2-methyl-5-phosphomethylpyrimidine + ADP C10H12N5O10P2 + H+  (cytosol)
   Genes: ABAYE2989

3. Phosphomethylpyrimidine kinase, EC 2.7.4.7
   4-Amino-2-methyl-5-phosphomethylpyrimidine + ATP C10H12N5O13P3 → 2-Methyl-4-amino-5-hydroxymethylpyrimidine diphosphate + ADP C10H12N5O10P2  (cytosol)
   Genes: ABAYE2989

4. Thiamine-phosphate diphosphorylase, EC 2.5.1.3
   2-Methyl-4-amino-5-hydroxymethylpyrimidine diphosphate + 4-Methyl-5-(2-phosphoethyl)-thiazole + H+ → Diphosphate + Thiamin monophosphate  (cytosol)
   Genes: ABAYE1010

5. Thiamine-phosphate kinase, EC 2.7.4.16
   ATP C10H12N5O13P3 + Thiamin monophosphate → ADP C10H12N5O10P2 + Thiamine diphosphate  (cytosol)
   Genes: ABAYE0093

6. Thiamin pyrophosphatase, EC 3.6.1, 3.6.1.-, 3.6.1.15
   H2O + Thiamine diphosphate ⇌ H+ + Phosphate + Thiamin monophosphate  (cytosol)
   Genes: ABAYE3296

7. Hydroxyethylthiazole kinase, EC 2.7.1.50
   4-Methyl-5-(2-hydroxyethyl)-thiazole + ATP C10H12N5O13P3 ⇌ 4-Methyl-5-(2-phosphoethyl)-thiazole + ADP C10H12N5O10P2 + H+  (cytosol)
   Genes: ABAYE1466

8. TBT
   5-amino-1-(5-phospho-D-ribosyl)imidazole → 4-Amino-5-hydroxymethyl-2-methylpyrimidine  (cytosol)
   Genes: ABAYE3518

9. DAAO
   Glycine ⇌ Iminoglycine  (cytosol)
   Genes: ABAYE2910

Genes: ABAYE2989, ABAYE1010, ABAYE0093, ABAYE1466, ABAYE0200, ABAYE3296, ABAYE3518, ABAYE2910